Nicotinate and nicotinamide metabolism - Streptococcus sp. KHUD_015
KEGG pathway stku00760
Organism: Streptococcus sp. KHUD_015
Derived from the reference map by orthology, which does not show that the pathway is active here.
Only part of this genome's gene assignments is listed here.
Class: Metabolism > Metabolism of cofactors and vitamins

## Reactions
  Deamino-NAD+ => NAD+. ATP + Deamino-NAD+ + Ammonia <=> AMP + Diphosphate + NAD+ (R00189, EC 6.3.1.5). Catalysed by NAD+ synthase: nadE (ACORHU_02970).
